AGORA2 Enterococcus faecalis B1505: Pentose phosphate pathway
Organism: Enterococcus faecalis B1505
20 reactions and 16 genes.

reaction | equation | compartment | EC | gene rule | PMID
DRBK: Deoxyribokinase | ATP + 2-deoxy-D-ribose => 2-deoxy-D-ribose 5-phosphate(2-) + ADP + H+ | cytosol | 2.7.1.15 | S95_RS17945 | -
DRPAr: 2-Deoxy-D-ribose-5-phosphate acetaldehyde-lyase | 2-deoxy-D-ribose 5-phosphate(2-) <=> Acetaldehyde + Glyceraldehyde 3-phosphate | cytosol | 4.1.2.4 | S95_RS04910 | -
TKT1: Transketolase | alpha-D-Ribose 5-phosphate + D-xylulose 5-phosphate(2-) <=> Glyceraldehyde 3-phosphate + Sedoheptulose 7-phosphate | cytosol | 2.2.1.1 | 1157343.3.1512_42.peg | -
TKT2: Transketolase | D-Erythrose 4-phosphate + D-xylulose 5-phosphate(2-) <=> D-Fructose 6-phosphate + Glyceraldehyde 3-phosphate | cytosol | 2.2.1.1 | 1157343.3.1512_42.peg | -
PFK_3: ATPSedoheptulose 7-phosphate 1-phosphotransferase | ATP + Sedoheptulose 7-phosphate => ADP + H+ + Sedoheptulose 1,7-bisphosphate | cytosol | 2.7.1.11 | S95_RS09125 | -
FBA3: Sedoheptulose 1,7-bisphosphate D-glyceraldehyde-3-phosphate-lyase | Sedoheptulose 1,7-bisphosphate <=> Dihydroxyacetone phosphate + D-Erythrose 4-phosphate | cytosol | 4.1.2.13 | S95_RS09795 | -
r0570: 2-Deoxy-D-Ribose 1-Phosphate 1, 5-Phosphomutase Ec:5.4.2.7 | 2-Deoxy-D-ribose 1-phosphate <=> 2-deoxy-D-ribose 5-phosphate(2-) | cytosol | 5.4.2.7 | S95_RS04950 | -
G6PDH2: glucose 6-phosphate dehydrogenase | D-Glucose 6-phosphate + NADP+ => 6-phospho-D-glucono-1,5-lactone + H+ + NADPH | cytosol | - | S95_RS08920 | -
PGL: 6-Phosphogluconolactonase | 6-phospho-D-glucono-1,5-lactone + H2O => 6-Phospho-D-gluconate + H+ | cytosol | 3.1.1.31 | 1157343.3.1832_32.peg | -
EDD: 6-phosphogluconate dehydratase | 6-Phospho-D-gluconate => 2-Dehydro-3-deoxy-D-gluconate 6-phosphate + H2O | cytosol | 4.2.1.12 | - | -
EDA: 2-dehydro-3-deoxy-phosphogluconate aldolase | 2-Dehydro-3-deoxy-D-gluconate 6-phosphate => Glyceraldehyde 3-phosphate + Pyruvate | cytosol | 4.1.2.14 | - | -
GND: Phosphogluconate Dehydrogenase | 6-Phospho-D-gluconate + NADP+ => CO2 + NADPH + D-ribulose 5-phosphate(2-) | cytosol | 1.1.1.351, 1.1.1.44 | 1157343.3.1000_18.peg or 1157343.3.2889_18.peg | -
RPE: Ribulose 5-Phosphate 3-Epimerase | D-ribulose 5-phosphate(2-) <=> D-xylulose 5-phosphate(2-) | cytosol | 5.1.3.1 | S95_RS18695 | -
RPI: Ribose-5-Phosphate Isomerase | alpha-D-Ribose 5-phosphate <=> D-ribulose 5-phosphate(2-) | cytosol | 5.3.1.6 | S95_RS05000 | -
GLCDe: Glucose dehydrogenase (ubiquinone-8 as acceptor) | D-glucose [extracellular space] + H2O [extracellular space] + Ubiquinone-8 [cytosol] => D-gluconate [extracellular space] + H+ [extracellular space] + Ubiquinol-8 [cytosol] | several | - | - | -
GNK: gluconokinase | ATP + D-gluconate => 6-Phospho-D-gluconate + ADP + H+ | cytosol | 2.7.1.12 | S95_RS19215 | -
PPM: Phosphopentomutase | alpha-D-Ribose 1-phosphate <=> alpha-D-Ribose 5-phosphate | cytosol | 5.4.2.-, 5.4.2.2, 5.4.2.7 | S95_RS04950 | -
PRPPS: Phosphoribosylpyrophosphate Synthetase | ATP + alpha-D-Ribose 5-phosphate <=> AMP + H+ + 5-Phospho-alpha-D-ribose 1-diphosphate | cytosol | 2.7.6.1 | S95_RS18890 or S95_RS14120 | -
RBK: Ribokinase | ATP + D-ribose => ADP + H+ + alpha-D-Ribose 5-phosphate | cytosol | 2.7.1.15 | S95_RS17945 | -
XYLK: Xylulokinase | ATP + D-xylulose => ADP + H+ + D-xylulose 5-phosphate(2-) | cytosol | 2.7.1.17 | S95_RS06785 | -

Genes: S95_RS17945, S95_RS04910, S95_RS09795, S95_RS08920, 1157343.3.1000_18.peg, 1157343.3.2889_18.peg, S95_RS19215, S95_RS09125, 1157343.3.1832_32.peg, S95_RS04950, S95_RS18890, S95_RS14120, S95_RS18695, S95_RS05000, 1157343.3.1512_42.peg, S95_RS06785